One subsystem of AGORA2 Staphylococcus aureus O11, a genome-scale metabolic model of Staphylococcus aureus O11, version 2.01: 5 reactions and 5 genes.

- Coenzyme A + proton + Hydroxymethylglutaryl-CoA <-> Acetoacetyl-CoA + Acetyl-CoA + Water in the cytosol. Hydroxymethylglutaryl CoA synthase (EC 2.3.3.10), encoded by SaO11_02324. MetaNetX MNXR100660.
- ATP + (R)-mevalonate -> (R)-5-phosphonatomevalonate(3-) + ADP + proton in the cytosol. Mevalonate Kinase (ATP) Cytosol, encoded by SaO11_00566. MetaNetX MNXR3507.
- (R)-5-phosphonatomevalonate(3-) + ATP -> (R)-5-Diphosphomevalonate + ADP in the cytosol. Phosphomevalonate Kinase, Cytosol, encoded by SaO11_00568. MetaNetX MNXR69766.
- (R)-5-Diphosphomevalonate + ATP -> ADP + Carbon dioxide + Isopentenyl diphosphate + hydrogenphosphate in the cytosol. Diphosphomevalonate Decarboxylase, Cytosol, encoded by SaO11_00567. MetaNetX MNXR68753.
- Isopentenyl diphosphate <-> Dimethylallyl diphosphate in the cytosol. Isopentenyl-Diphosphate D-Isomerase (EC 5.3.3.2), encoded by SaO11_02145. Rhea 23287; KEGG R01123; MetaNetX MNXR100796.

Subsystem: Squalene and cholesterol synthesis